AGORA2 Bacillus cereus VDM021: Miscellaneous
Organism: Bacillus cereus VDM021
19 reactions and 35 genes.

1. alpha-amino acid:NADP+ oxidoreductase (deaminating) (AAMNAOR)
   alpha-Amino acid + H2O + NADP+ ⇌ 2-Oxocarboxylate + NADPH + Ammonium  (cytosol)
   Genes: WP_016116248.1 or KOY_RS22025

2. L-amino-aicd:NAD+ oxidoreductase (deaminating) (LAAOR)
   H2O + L-2-Amino acid + NAD+ ⇌ 2-Oxocarboxylate + NADH + Ammonium  (cytosol)
   Genes: KOY_RS22025 or WP_016116248.1

3. 2-Oxo-acid carboxy-lyase (OACL)
   2-Oxocarboxylate + H+ ⇌ Aldehyde + CO2  (cytosol)
   Genes: KOY_RS09760

4. primary_alcohol:NAD+ oxidoreductase (POHNADOR)
   Primary alcohol + NAD+ ⇌ Aldehyde + H+ + NADH  (cytosol)
   Genes: KOY_RS22990 or KOY_RS23890

5. D-Amino acid:pyruvate aminotransferase (PYRAT)
   D-Amino acid + H+ + Pyruvate ⇌ 2-Oxocarboxylate + D-alanine  (cytosol)
   Genes: WP_016112581.1 or WP_016131395.1

6. ADP:alpha-D-aldose-1-phosphate adenylyltransferase (AAPAT)
   ADP + beta-L-Aldose 1-phosphate ⇌ ADP-aldose + phosphate  (cytosol)
   Genes: WP_016114015.1

7. Amide hydrolase (AMDH)
   Amide + H2O ⇌ R total + Ammonium  (cytosol)
   Genes: KOY_RS11390 or (KOY_RS12835 or KOY_RS12840) or (WP_016132859.1 or KOY_RS13160 or WP_016115426.1 or KOY_RS16810)

8. cyclic 2,3-diphosphoglycerate synthase (CSDPGS)
   2,3-bisphosphonato-D-glycerate(5-) + ATP + H+ ⇌ ADP + Cyclic 2,3-bisphospho-D-glycerate + phosphate  (cytosol)
   Genes: KOY_RS25130 or WP_003205484.1

9. D-Glyceraldehyde 3-phosphate phosphatase (GLYALDPP)
   L-arginine + Glyceraldehyde 3-phosphate ⇌ H+ + L-N2-(2-Carboxyethyl)arginine + phosphate  (cytosol)
   Genes: KOY_RS01895 or WP_016112665.1 or KOY_RS02120 or WP_016112699.1

10. Carboxylic Acid Dissociation (H2CO3D), EC 4.2.1.1
   CO2 + H2O ⇌ H+ + Bicarbonate  (cytosol)
   Genes: KOY_RS25525 or WP_016116787.1

11. Histone Acetyltransferase (HMR_9495), EC 2.3.1.48
   Histone-N6-Acetyl-L-Lysine + CoA ⇌ Histone-L-Lysine + Acetyl-CoA  (cytosol)
   Genes: WP_016131388.1

12. S-Adenosyl-L-Methionine:tRNA Guanine N7-Methyltransferase; (HMR_9520), EC 2.1.1.33
   tRNA-Containing-N7-Methylguanine + S-Adenosyl-L-homocysteine + H+ ⇌ tRNA-Guanine + S-Adenosyl-L-methionine  (cytosol)
   Genes: WP_016133126.1

13. alcohol:NAD+ oxidoreductase (OHNADOR)
   2-Hydroxymethylnaphthalene + NAD+ ⇌ 2-Naphthaldehyde + H+ + NADH  (cytosol)
   Genes: KOY_RS23890 or KOY_RS22990

14. alcohol:NAD+ oxidoreductase (OHOR)
   1-Hydroxymethylnaphthalene + NAD+ ⇌ 1-Naphthaldehyde + H+ + NADH  (cytosol)
   Genes: KOY_RS22990 or KOY_RS23890

15. [Acetyl-CoA carboxylase] phosphate phosphohydrolase (PPH)
   [Acetyl-CoA carboxylase] phosphate + H2O ⇌ [Acetyl-CoA carboxylase] + H+ + phosphate  (cytosol)
   Genes: WP_016112942.1 or WP_016115460.1 or WP_016112688.1

16. Peroxidase (Multiple Substrates) (PRDX), EC 1.11.1.21, 1.11.1.6, 1.11.1.7
   Hydrogen peroxide + methanol → formaldehyde + 2 H2O  (cytosol)
   Genes: KOY_RS05940 or WP_016116618.1 or WP_016113754.1 or KOY_RS24165

17. Secondary_alcohol:NAD+ oxidoreductase (SOHOR)
   Secondary alcohol + NAD+ ⇌ H+ + Ketone + NADH  (cytosol)
   Genes: KOY_RS23890 or KOY_RS22990

18. CTP:D-Tagatose 6-Phosphate 1-Phosphotransferase (r0610)
   D-tagatofuranose 6-phosphate(2-) + CTP ⇌ D-tagatofuranose 1,6-bisphosphate(4-) + CDP + H+  (cytosol)
   Genes: KOY_RS09430 or WP_016116862.1 or KOY_RS09425

19. ITP:D-Tagatose 6-Phosphate 1-Phosphotransferase (r0611)
   D-tagatofuranose 6-phosphate(2-) + ITP(3-) ⇌ D-tagatofuranose 1,6-bisphosphate(4-) + H+ + IDP(3-)  (cytosol)
   Genes: KOY_RS09430 or WP_016116862.1 or KOY_RS09425